One subsystem of Psychrobacter_sp__S23_bc19__testmultiplegenomes_RAST_fbamodel_SEED_model (TheMEMOLab/SalmonMicrobialGenomeAtlas_SMGA), a genome-scale metabolic model of Psychrobacter sp.: 114 reactions and 130 genes.
The model file names no subsystems; reactions are grouped by the subsystem or pathway that their identifiers have in BiGG, VMH, KEGG or MetaCyc, so a group may be only a fragment of its pathway.

1. nitrite transport in via proton symport reversible
   H+ [extracellular_0] + Nitrite [extracellular_0] <=> H+ [cytosol_0] + Nitrite [cytosol_0]
   Genes: Psychrobacter_sp._S23_bc19__testmultiplegenomes.RAST.CDS.1196

2. hydrogenase (ubiquinone-8: 2 protons) (periplasm), EC 1.18.99.1
   2 H+ [cytosol_0] + H2 [cytosol_0] + Ubiquinone-8 [cytosol_0] => 2 H+ [extracellular_0] + Ubiquinol-8 [cytosol_0]
   Genes: Psychrobacter_sp._S23_bc19__testmultiplegenomes.RAST.CDS.647

3. NAD(P) transhydrogenase (periplasm), EC 1.6.1.1
   NADH [cytosol_0] + NADP [cytosol_0] + 2 H+ [extracellular_0] => NAD [cytosol_0] + NADPH [cytosol_0] + 2 H+ [cytosol_0]
   Genes: Psychrobacter_sp._S23_bc19__testmultiplegenomes.RAST.CDS.2168 or Psychrobacter_sp._S23_bc19__testmultiplegenomes.RAST.CDS.2167 or Psychrobacter_sp._S23_bc19__testmultiplegenomes.RAST.CDS.2169 or Psychrobacter_sp._S23_bc19__testmultiplegenomes.RAST.CDS.1762

4. Ammonia transport via diffusion
   NH3 [extracellular_0] <=> NH3 [cytosol_0]
   Genes: Psychrobacter_sp._S23_bc19__testmultiplegenomes.RAST.CDS.3043

5. phosphate transporting ATPase, EC 3.6.3.27, 3.A.1.7.-, 7.3.2.1
   H2O [cytosol_0] + ATP [cytosol_0] + Phosphate [extracellular_0] => ADP [cytosol_0] + 2 Phosphate [cytosol_0] + H+ [cytosol_0]
   Genes: Psychrobacter_sp._S23_bc19__testmultiplegenomes.RAST.CDS.2751 or Psychrobacter_sp._S23_bc19__testmultiplegenomes.RAST.CDS.2750 or Psychrobacter_sp._S23_bc19__testmultiplegenomes.RAST.CDS.2748 or Psychrobacter_sp._S23_bc19__testmultiplegenomes.RAST.CDS.1305 or Psychrobacter_sp._S23_bc19__testmultiplegenomes.RAST.CDS.2749

6. NADH dehydrogenase (ubiquinone-8 & 3.5 protons), EC 1.6.5.3
   NADH [cytosol_0] + 4.5 H+ [cytosol_0] + Ubiquinone-8 [cytosol_0] => NAD [cytosol_0] + 3.5 H+ [extracellular_0] + Ubiquinol-8 [cytosol_0]
   Genes: Psychrobacter_sp._S23_bc19__testmultiplegenomes.RAST.CDS.2130 and Psychrobacter_sp._S23_bc19__testmultiplegenomes.RAST.CDS.2129 and Psychrobacter_sp._S23_bc19__testmultiplegenomes.RAST.CDS.2122 and Psychrobacter_sp._S23_bc19__testmultiplegenomes.RAST.CDS.2133 and Psychrobacter_sp._S23_bc19__testmultiplegenomes.RAST.CDS.2128 and Psychrobacter_sp._S23_bc19__testmultiplegenomes.RAST.CDS.2132 and Psychrobacter_sp._S23_bc19__testmultiplegenomes.RAST.CDS.2124 and Psychrobacter_sp._S23_bc19__testmultiplegenomes.RAST.CDS.2131 and Psychrobacter_sp._S23_bc19__testmultiplegenomes.RAST.CDS.2132 and Psychrobacter_sp._S23_bc19__testmultiplegenomes.RAST.CDS.2126 and Psychrobacter_sp._S23_bc19__testmultiplegenomes.RAST.CDS.2125 and Psychrobacter_sp._S23_bc19__testmultiplegenomes.RAST.CDS.2121 and Psychrobacter_sp._S23_bc19__testmultiplegenomes.RAST.CDS.2123 and Psychrobacter_sp._S23_bc19__testmultiplegenomes.RAST.CDS.2134

7. L-lactate reversible transport via proton symport
   H+ [extracellular_0] + L-Lactate [extracellular_0] <=> H+ [cytosol_0] + L-Lactate [cytosol_0]
   Genes: Psychrobacter_sp._S23_bc19__testmultiplegenomes.RAST.CDS.1260

8. Inorganic phosphate transporter, EC 2.A.20.-.-
   Phosphate [cytosol_0] + H+ [cytosol_0] => Phosphate [extracellular_0] + H+ [extracellular_0]
   Genes: Psychrobacter_sp._S23_bc19__testmultiplegenomes.RAST.CDS.1850

9. Transport of a ketoglutarate extracellular, EC 2.A.1.6.-
   2-Oxoglutarate [extracellular_0] + H+ [extracellular_0] <=> 2-Oxoglutarate [cytosol_0] + H+ [cytosol_0]
   Genes: Psychrobacter_sp._S23_bc19__testmultiplegenomes.RAST.CDS.327

10. nitrate transport in via proton symport
   H+ [extracellular_0] + Nitrate [extracellular_0] => H+ [cytosol_0] + Nitrate [cytosol_0]
   Genes: Psychrobacter_sp._S23_bc19__testmultiplegenomes.RAST.CDS.1196

11. Nitrate reductase (Menaquinol-8) (periplasm)
   2 H+ [cytosol_0] + Nitrate [cytosol_0] + Menaquinol 8 [cytosol_0] => H2O [cytosol_0] + 2 H+ [extracellular_0] + Nitrite [cytosol_0] + Menaquinone 8 [cytosol_0]
   Genes: (Psychrobacter_sp._S23_bc19__testmultiplegenomes.RAST.CDS.1197 and Psychrobacter_sp._S23_bc19__testmultiplegenomes.RAST.CDS.1200 and Psychrobacter_sp._S23_bc19__testmultiplegenomes.RAST.CDS.1199 and Psychrobacter_sp._S23_bc19__testmultiplegenomes.RAST.CDS.1198) or Psychrobacter_sp._S23_bc19__testmultiplegenomes.RAST.CDS.1188 or (Psychrobacter_sp._S23_bc19__testmultiplegenomes.RAST.CDS.1187 or Psychrobacter_sp._S23_bc19__testmultiplegenomes.RAST.CDS.1184)

12. Nitrate reductase (Ubiquinol-8) (periplasm), EC 1.7.99.4
   2 H+ [cytosol_0] + Nitrate [cytosol_0] + Ubiquinol-8 [cytosol_0] => H2O [cytosol_0] + 2 H+ [extracellular_0] + Nitrite [cytosol_0] + Ubiquinone-8 [cytosol_0]
   Genes: (Psychrobacter_sp._S23_bc19__testmultiplegenomes.RAST.CDS.1197 and Psychrobacter_sp._S23_bc19__testmultiplegenomes.RAST.CDS.1200 and Psychrobacter_sp._S23_bc19__testmultiplegenomes.RAST.CDS.1199 and Psychrobacter_sp._S23_bc19__testmultiplegenomes.RAST.CDS.1198) or Psychrobacter_sp._S23_bc19__testmultiplegenomes.RAST.CDS.1188

13. Nitrate reductase cytochrome-c type (2 protons translocated)
   3 H+ [extracellular_0] + Nitrate [cytosol_0] + Cytochrome-C-red [cytosol_0] => H2O [cytosol_0] + Nitrite [cytosol_0] + Cytochrome-C-ox [cytosol_0]
   Genes: Psychrobacter_sp._S23_bc19__testmultiplegenomes.RAST.CDS.1198 or Psychrobacter_sp._S23_bc19__testmultiplegenomes.RAST.CDS.1183 or Psychrobacter_sp._S23_bc19__testmultiplegenomes.RAST.CDS.1199 or Psychrobacter_sp._S23_bc19__testmultiplegenomes.RAST.CDS.1200 or Psychrobacter_sp._S23_bc19__testmultiplegenomes.RAST.CDS.1197 or Psychrobacter_sp._S23_bc19__testmultiplegenomes.RAST.CDS.1188 or (Psychrobacter_sp._S23_bc19__testmultiplegenomes.RAST.CDS.1187 or Psychrobacter_sp._S23_bc19__testmultiplegenomes.RAST.CDS.1184)

14. sulfate transport in via proton symport, EC 2.A.53.-.-
   Sulfate [extracellular_0] + H+ [extracellular_0] <=> Sulfate [cytosol_0] + H+ [cytosol_0]
   Genes: Psychrobacter_sp._S23_bc19__testmultiplegenomes.RAST.CDS.3046 or Psychrobacter_sp._S23_bc19__testmultiplegenomes.RAST.CDS.256

15. O2 transport via diffusion
   O2 [extracellular_0] => O2 [cytosol_0]
   Genes: unknown gene

16. CO2 transporter via diffusion
   CO2 [extracellular_0] <=> CO2 [cytosol_0]
   Genes: unknown gene

17. Methane Transport
   Methane [extracellular_0] <=> Methane [cytosol_0]
   Genes: unknown gene

18. Proton sodium antiport
   2 H+ [cytosol_0] + Na+ [extracellular_0] <=> 2 H+ [extracellular_0] + Na+ [cytosol_0]
   Genes: Psychrobacter_sp._S23_bc19__testmultiplegenomes.RAST.CDS.1958 or Psychrobacter_sp._S23_bc19__testmultiplegenomes.RAST.CDS.784 or Psychrobacter_sp._S23_bc19__testmultiplegenomes.RAST.CDS.1638 or Psychrobacter_sp._S23_bc19__testmultiplegenomes.RAST.CDS.2752 or Psychrobacter_sp._S23_bc19__testmultiplegenomes.RAST.CDS.952 or Psychrobacter_sp._S23_bc19__testmultiplegenomes.RAST.CDS.952 or Psychrobacter_sp._S23_bc19__testmultiplegenomes.RAST.CDS.2992 or Psychrobacter_sp._S23_bc19__testmultiplegenomes.RAST.CDS.199 or Psychrobacter_sp._S23_bc19__testmultiplegenomes.RAST.CDS.214 or Psychrobacter_sp._S23_bc19__testmultiplegenomes.RAST.CDS.212 or Psychrobacter_sp._S23_bc19__testmultiplegenomes.RAST.CDS.215 or Psychrobacter_sp._S23_bc19__testmultiplegenomes.RAST.CDS.213 or Psychrobacter_sp._S23_bc19__testmultiplegenomes.RAST.CDS.3017 or Psychrobacter_sp._S23_bc19__testmultiplegenomes.RAST.CDS.2649

19. hydrogen transport via diffusion (extracellular to periplasm)
   H2 [cytosol_0] <=> H2 [extracellular_0]
   Genes: unknown gene

20. H2Ot5
   H2O [extracellular_0] <=> H2O [cytosol_0]
   Genes: unknown gene

21. D glucose transport via PEP Pyr PTS
   D-Glucose [extracellular_0] + Phosphoenolpyruvate [cytosol_0] => Pyruvate [cytosol_0] + D-glucose-6-phosphate [cytosol_0]
   Genes: unknown gene

22. L-methionine R-oxide transport via ABC system
   H2O [cytosol_0] + ATP [cytosol_0] + L-methionine R-oxide [extracellular_0] => ADP [cytosol_0] + Phosphate [cytosol_0] + H+ [cytosol_0] + L-methionine R-oxide [cytosol_0]
   Genes: Psychrobacter_sp._S23_bc19__testmultiplegenomes.RAST.CDS.218 and Psychrobacter_sp._S23_bc19__testmultiplegenomes.RAST.CDS.219

23. Lead (Pb+2) ABC transporter
   H2O [cytosol_0] + ATP [cytosol_0] + Pb [cytosol_0] => ADP [cytosol_0] + Phosphate [cytosol_0] + H+ [cytosol_0] + Pb [extracellular_0]
   Genes: Psychrobacter_sp._S23_bc19__testmultiplegenomes.RAST.CDS.3143 or Psychrobacter_sp._S23_bc19__testmultiplegenomes.RAST.CDS.2032 or Psychrobacter_sp._S23_bc19__testmultiplegenomes.RAST.CDS.499 or Psychrobacter_sp._S23_bc19__testmultiplegenomes.RAST.CDS.2065

24. phosphate ABC transporter permease protein
   PPi [cytosol_0] + H+ [cytosol_0] => PPi [extracellular_0] + H+ [extracellular_0]
   Genes: Psychrobacter_sp._S23_bc19__testmultiplegenomes.RAST.CDS.1850

25. Cadmium translocating P type ATPase, EC 3.6.3.3, 3.6.3.46, 3.A.3.-.-
   H2O [cytosol_0] + ATP [cytosol_0] + Cd2+ [cytosol_0] => ADP [cytosol_0] + Phosphate [cytosol_0] + H+ [cytosol_0] + Cd2+ [extracellular_0]
   Genes: Psychrobacter_sp._S23_bc19__testmultiplegenomes.RAST.CDS.2032 or Psychrobacter_sp._S23_bc19__testmultiplegenomes.RAST.CDS.499 or Psychrobacter_sp._S23_bc19__testmultiplegenomes.RAST.CDS.3143 or Psychrobacter_sp._S23_bc19__testmultiplegenomes.RAST.CDS.2065

26. cadminum transport out via antiport
   H+ [extracellular_0] + K+ [extracellular_0] + Cd2+ [cytosol_0] <=> H+ [cytosol_0] + K+ [cytosol_0] + Cd2+ [extracellular_0]
   Genes: Psychrobacter_sp._S23_bc19__testmultiplegenomes.RAST.CDS.3114

27. Cob(1)alamin transport via ABC system (periplasm), EC 3.6.3.33
   H2O [cytosol_0] + ATP [cytosol_0] + Cbl [extracellular_0] => ADP [cytosol_0] + Phosphate [cytosol_0] + H+ [cytosol_0] + Cbl [cytosol_0]
   Genes: Psychrobacter_sp._S23_bc19__testmultiplegenomes.RAST.CDS.1643 and Psychrobacter_sp._S23_bc19__testmultiplegenomes.RAST.CDS.1449

28. Urea-ABC transport
   H2O [cytosol_0] + ATP [cytosol_0] + Urea [extracellular_0] => ADP [cytosol_0] + Phosphate [cytosol_0] + H+ [cytosol_0] + Urea [cytosol_0]
   Genes: Psychrobacter_sp._S23_bc19__testmultiplegenomes.RAST.CDS.1179 or Psychrobacter_sp._S23_bc19__testmultiplegenomes.RAST.CDS.1181 or Psychrobacter_sp._S23_bc19__testmultiplegenomes.RAST.CDS.1178 or Psychrobacter_sp._S23_bc19__testmultiplegenomes.RAST.CDS.1177 or Psychrobacter_sp._S23_bc19__testmultiplegenomes.RAST.CDS.1180

29. calcium transport in/out via proton antiporter, EC 2.A.19.-.-
   Ca2+ [cytosol_0] + H+ [extracellular_0] <=> Ca2+ [extracellular_0] + H+ [cytosol_0]
   Genes: Psychrobacter_sp._S23_bc19__testmultiplegenomes.RAST.CDS.2614

30. oligopeptide transporting ATPase, EC 3.6.3.23, 3.A.1.5.-
   H2O [cytosol_0] + ATP [cytosol_0] + Cys-Gly [extracellular_0] => ADP [cytosol_0] + Phosphate [cytosol_0] + H+ [cytosol_0] + Cys-Gly [cytosol_0]
   Genes: Psychrobacter_sp._S23_bc19__testmultiplegenomes.RAST.CDS.532 or Psychrobacter_sp._S23_bc19__testmultiplegenomes.RAST.CDS.530 or Psychrobacter_sp._S23_bc19__testmultiplegenomes.RAST.CDS.534 or Psychrobacter_sp._S23_bc19__testmultiplegenomes.RAST.CDS.533 or Psychrobacter_sp._S23_bc19__testmultiplegenomes.RAST.CDS.531

31. transport of (r)-3-hydroxybutanoate [extraorganism-cytosol](passive)
   (R)-3-Hydroxybutanoate [extracellular_0] <=> (R)-3-Hydroxybutanoate [cytosol_0]
   Genes: Psychrobacter_sp._S23_bc19__testmultiplegenomes.RAST.CDS.1831

32. nickel transport via ABC system, EC 3.6.3.24, 7.2.2.i
   H2O [cytosol_0] + ATP [cytosol_0] + Ni2+ [extracellular_0] => ADP [cytosol_0] + Phosphate [cytosol_0] + H+ [cytosol_0] + Ni2+ [cytosol_0]
   Genes: Psychrobacter_sp._S23_bc19__testmultiplegenomes.RAST.CDS.1417

33. NMN permease (periplasm)
   Nicotinamide ribonucleotide [extracellular_0] <=> Nicotinamide ribonucleotide [cytosol_0]
   Genes: Psychrobacter_sp._S23_bc19__testmultiplegenomes.RAST.CDS.277 or Psychrobacter_sp._S23_bc19__testmultiplegenomes.RAST.CDS.1394

34. nonpolar amino acid transporting ATPase, EC 3.6.3.22
   H2O [cytosol_0] + ATP [cytosol_0] + L-Methionine [extracellular_0] => ADP [cytosol_0] + Phosphate [cytosol_0] + L-Methionine [cytosol_0] + H+ [cytosol_0]
   Genes: (Psychrobacter_sp._S23_bc19__testmultiplegenomes.RAST.CDS.219 and Psychrobacter_sp._S23_bc19__testmultiplegenomes.RAST.CDS.218) or Psychrobacter_sp._S23_bc19__testmultiplegenomes.RAST.CDS.220

35. L-methionine reversible transport via proton symport
   L-Methionine [extracellular_0] + H+ [extracellular_0] <=> H+ [cytosol_0] + L-Methionine [cytosol_0]
   Genes: unknown gene

36. ATP phosphohydrolase polar amino acid importing, EC 3.6.3.21
   H2O [cytosol_0] + ATP [cytosol_0] + L-Histidine [extracellular_0] => ADP [cytosol_0] + Phosphate [cytosol_0] + H+ [cytosol_0] + L-Histidine [cytosol_0]
   Genes: Psychrobacter_sp._S23_bc19__testmultiplegenomes.RAST.CDS.2437 or Psychrobacter_sp._S23_bc19__testmultiplegenomes.RAST.CDS.968 or Psychrobacter_sp._S23_bc19__testmultiplegenomes.RAST.CDS.968 or Psychrobacter_sp._S23_bc19__testmultiplegenomes.RAST.CDS.969

37. HISt2
   L-Histidine [extracellular_0] + H+ [extracellular_0] <=> L-Histidine [cytosol_0] + H+ [cytosol_0]
   Genes: unknown gene

38. D methionine transport via ABC system, EC 7.4.2.j
   H2O [cytosol_0] + ATP [cytosol_0] + D-Methionine [extracellular_0] => ADP [cytosol_0] + Phosphate [cytosol_0] + H+ [cytosol_0] + D-Methionine [cytosol_0]
   Genes: Psychrobacter_sp._S23_bc19__testmultiplegenomes.RAST.CDS.218 and Psychrobacter_sp._S23_bc19__testmultiplegenomes.RAST.CDS.219

39. Aspartate-H+ symport
   L-Aspartate [extracellular_0] + H+ [extracellular_0] <=> L-Aspartate [cytosol_0] + H+ [cytosol_0]
   Genes: Psychrobacter_sp._S23_bc19__testmultiplegenomes.RAST.CDS.201 or Psychrobacter_sp._S23_bc19__testmultiplegenomes.RAST.CDS.203

40. Gly-Cys ABC transporters, EC 3.A.1.5.-
   H2O [cytosol_0] + ATP [cytosol_0] + Gly-Cys [extracellular_0] => ADP [cytosol_0] + Phosphate [cytosol_0] + H+ [cytosol_0] + Gly-Cys [cytosol_0]
   Genes: Psychrobacter_sp._S23_bc19__testmultiplegenomes.RAST.CDS.2849 or Psychrobacter_sp._S23_bc19__testmultiplegenomes.RAST.CDS.2848

41. putrescine transport via ABC system, EC 3.6.3.31
   H2O [cytosol_0] + ATP [cytosol_0] + Putrescine [extracellular_0] => ADP [cytosol_0] + Phosphate [cytosol_0] + H+ [cytosol_0] + Putrescine [cytosol_0]
   Genes: Psychrobacter_sp._S23_bc19__testmultiplegenomes.RAST.CDS.2541 or Psychrobacter_sp._S23_bc19__testmultiplegenomes.RAST.CDS.144 or (Psychrobacter_sp._S23_bc19__testmultiplegenomes.RAST.CDS.1985 or Psychrobacter_sp._S23_bc19__testmultiplegenomes.RAST.CDS.2539) or Psychrobacter_sp._S23_bc19__testmultiplegenomes.RAST.CDS.2540

42. Transport of putrescine extracellular
   H+ [extracellular_0] + Putrescine [extracellular_0] <=> Putrescine [cytosol_0] + H+ [cytosol_0]
   Genes: unknown gene

43. ATP phosphohydrolase vitamin B12 importing, EC 3.6.3.33
   H2O [cytosol_0] + ATP [cytosol_0] + Vitamin B12r [extracellular_0] => ADP [cytosol_0] + Phosphate [cytosol_0] + H+ [cytosol_0] + Vitamin B12r [cytosol_0]
   Genes: Psychrobacter_sp._S23_bc19__testmultiplegenomes.RAST.CDS.1643

44. Heme transport via ABC system
   H2O [cytosol_0] + ATP [cytosol_0] + Heme [extracellular_0] => ADP [cytosol_0] + Phosphate [cytosol_0] + Heme [cytosol_0] + H+ [cytosol_0]
   Genes: Psychrobacter_sp._S23_bc19__testmultiplegenomes.RAST.CDS.213 or Psychrobacter_sp._S23_bc19__testmultiplegenomes.RAST.CDS.214 or Psychrobacter_sp._S23_bc19__testmultiplegenomes.RAST.CDS.212 or Psychrobacter_sp._S23_bc19__testmultiplegenomes.RAST.CDS.215

45. ATP phosphohydrolase polar amino acid importing, EC 3.6.3.21
   H2O [cytosol_0] + ATP [cytosol_0] + L-Aspartate [extracellular_0] => ADP [cytosol_0] + Phosphate [cytosol_0] + L-Aspartate [cytosol_0] + H+ [cytosol_0]
   Genes: Psychrobacter_sp._S23_bc19__testmultiplegenomes.RAST.CDS.2422 or Psychrobacter_sp._S23_bc19__testmultiplegenomes.RAST.CDS.2424 or Psychrobacter_sp._S23_bc19__testmultiplegenomes.RAST.CDS.2423 or Psychrobacter_sp._S23_bc19__testmultiplegenomes.RAST.CDS.2425

46. K plus importing ATPase, EC 3.6.3.10, 3.6.3.12, 7.2.2.d
   H2O [cytosol_0] + ATP [cytosol_0] + K+ [extracellular_0] => ADP [cytosol_0] + Phosphate [cytosol_0] + H+ [cytosol_0] + K+ [cytosol_0]
   Genes: Psychrobacter_sp._S23_bc19__testmultiplegenomes.RAST.CDS.1997 or Psychrobacter_sp._S23_bc19__testmultiplegenomes.RAST.CDS.1998 or Psychrobacter_sp._S23_bc19__testmultiplegenomes.RAST.CDS.1996

47. Maltose-ABC transport, EC 3.6.3.18, 3.6.3.19, 3.A.1.1.-
   H2O [cytosol_0] + ATP [cytosol_0] + Maltose [extracellular_0] => ADP [cytosol_0] + Phosphate [cytosol_0] + H+ [cytosol_0] + Maltose [cytosol_0]
   Genes: Psychrobacter_sp._S23_bc19__testmultiplegenomes.RAST.CDS.1987

48. acetoacetate transport via proton symport
   H+ [extracellular_0] + Acetoacetate [extracellular_0] <=> H+ [cytosol_0] + Acetoacetate [cytosol_0]
   Genes: Psychrobacter_sp._S23_bc19__testmultiplegenomes.RAST.CDS.898

49. Butyrate transport via proton symport reversible
   H+ [extracellular_0] + Butyrate [extracellular_0] <=> H+ [cytosol_0] + Butyrate [cytosol_0]
   Genes: Psychrobacter_sp._S23_bc19__testmultiplegenomes.RAST.CDS.898

50. sulfate transporting ATPase, EC 3.6.3.25
   H2O [cytosol_0] + ATP [cytosol_0] + Sulfate [extracellular_0] => ADP [cytosol_0] + Phosphate [cytosol_0] + Sulfate [cytosol_0] + H+ [cytosol_0]
   Genes: (Psychrobacter_sp._S23_bc19__testmultiplegenomes.RAST.CDS.1367 or Psychrobacter_sp._S23_bc19__testmultiplegenomes.RAST.CDS.1368) and (Psychrobacter_sp._S23_bc19__testmultiplegenomes.RAST.CDS.1365 or Psychrobacter_sp._S23_bc19__testmultiplegenomes.RAST.CDS.1364) and Psychrobacter_sp._S23_bc19__testmultiplegenomes.RAST.CDS.1366 and Psychrobacter_sp._S23_bc19__testmultiplegenomes.RAST.CDS.1363

51. ATP phosphohydrolase ferric ion transporting, EC 3.6.3.30, 7.2.2.e
   H2O [cytosol_0] + ATP [cytosol_0] + fe3 [extracellular_0] => ADP [cytosol_0] + Phosphate [cytosol_0] + H+ [cytosol_0] + fe3 [cytosol_0]
   Genes: unknown gene

52. Glycine betaine transport via proton symport reversible, EC 2.A.1.6.-
   H+ [extracellular_0] + BET [extracellular_0] <=> H+ [cytosol_0] + BET [cytosol_0]
   Genes: Psychrobacter_sp._S23_bc19__testmultiplegenomes.RAST.CDS.809

53. cobalt (Co+2) transport via diffusion (extracellular to periplasm)
   Co2+ [cytosol_0] <=> Co2+ [extracellular_0]
   Genes: Psychrobacter_sp._S23_bc19__testmultiplegenomes.RAST.CDS.556

54. L-methionine S-oxide transport via ABC system
   H2O [cytosol_0] + ATP [cytosol_0] + L-Methionine S-oxide [extracellular_0] => ADP [cytosol_0] + Phosphate [cytosol_0] + H+ [cytosol_0] + L-Methionine S-oxide [cytosol_0]
   Genes: Psychrobacter_sp._S23_bc19__testmultiplegenomes.RAST.CDS.219 and Psychrobacter_sp._S23_bc19__testmultiplegenomes.RAST.CDS.218

55. Mercury (Hg+2) ABC transporter (periplasm)
   H2O [cytosol_0] + ATP [cytosol_0] + Hg2+ [cytosol_0] => ADP [cytosol_0] + Phosphate [cytosol_0] + H+ [cytosol_0] + Hg2+ [extracellular_0]
   Genes: Psychrobacter_sp._S23_bc19__testmultiplegenomes.RAST.CDS.2032 or Psychrobacter_sp._S23_bc19__testmultiplegenomes.RAST.CDS.499 or Psychrobacter_sp._S23_bc19__testmultiplegenomes.RAST.CDS.3143 or Psychrobacter_sp._S23_bc19__testmultiplegenomes.RAST.CDS.2065

56. thiosulfate transport via ABC system, EC 3.6.3.25, 7.3.2.d
   H2O [cytosol_0] + ATP [cytosol_0] + H2S2O3 [extracellular_0] => ADP [cytosol_0] + Phosphate [cytosol_0] + H+ [cytosol_0] + H2S2O3 [cytosol_0]
   Genes: Psychrobacter_sp._S23_bc19__testmultiplegenomes.RAST.CDS.1363 or (Psychrobacter_sp._S23_bc19__testmultiplegenomes.RAST.CDS.1368 or Psychrobacter_sp._S23_bc19__testmultiplegenomes.RAST.CDS.1367)

57. potassium transport out via proton antiport, EC 2.A.37.-.-
   H+ [extracellular_0] + K+ [cytosol_0] <=> H+ [cytosol_0] + K+ [extracellular_0]
   Genes: Psychrobacter_sp._S23_bc19__testmultiplegenomes.RAST.CDS.2318

58. Vitamin ABC transport
   H2O [cytosol_0] + ATP [cytosol_0] + Vitamin B12 [extracellular_0] => ADP [cytosol_0] + Phosphate [cytosol_0] + H+ [cytosol_0] + Vitamin B12 [cytosol_0]
   Genes: Psychrobacter_sp._S23_bc19__testmultiplegenomes.RAST.CDS.1643

59. choline transport via proton symport (periplasm)
   H+ [extracellular_0] + Choline [extracellular_0] <=> H+ [cytosol_0] + Choline [cytosol_0]
   Genes: Psychrobacter_sp._S23_bc19__testmultiplegenomes.RAST.CDS.548 or Psychrobacter_sp._S23_bc19__testmultiplegenomes.RAST.CDS.870 or Psychrobacter_sp._S23_bc19__testmultiplegenomes.RAST.CDS.869 or Psychrobacter_sp._S23_bc19__testmultiplegenomes.RAST.CDS.956

60. Uracil permease, EC 2.A.40.-.-
   H+ [extracellular_0] + Uracil [extracellular_0] <=> H+ [cytosol_0] + Uracil [cytosol_0]
   Genes: Psychrobacter_sp._S23_bc19__testmultiplegenomes.RAST.CDS.2008 or Psychrobacter_sp._S23_bc19__testmultiplegenomes.RAST.CDS.1105

61. ATP phosphohydrolase polar amino acid importing, EC 3.6.3.21, 7.4.2.1
   H2O [cytosol_0] + ATP [cytosol_0] + L-Glutamine [extracellular_0] => ADP [cytosol_0] + Phosphate [cytosol_0] + L-Glutamine [cytosol_0] + H+ [cytosol_0]
   Genes: Psychrobacter_sp._S23_bc19__testmultiplegenomes.RAST.CDS.1317

62. L-glutamine reversible transport via proton symport
   H+ [extracellular_0] + L-Glutamine [extracellular_0] <=> H+ [cytosol_0] + L-Glutamine [cytosol_0]
   Genes: unknown gene

63. Methanol diffusion
   Methanol [extracellular_0] <=> Methanol [cytosol_0]
   Genes: unknown gene

64. Potassium uptake, EC 1.A.1.-.-
   K+ [extracellular_0] => K+ [cytosol_0]
   Genes: Psychrobacter_sp._S23_bc19__testmultiplegenomes.RAST.CDS.2955 or Psychrobacter_sp._S23_bc19__testmultiplegenomes.RAST.CDS.1570 or Psychrobacter_sp._S23_bc19__testmultiplegenomes.RAST.CDS.2536 or Psychrobacter_sp._S23_bc19__testmultiplegenomes.RAST.CDS.1448

65. thymine transport in/out via proton symport
   H+ [extracellular_0] + Thymine [extracellular_0] <=> H+ [cytosol_0] + Thymine [cytosol_0]
   Genes: Psychrobacter_sp._S23_bc19__testmultiplegenomes.RAST.CDS.1105 or Psychrobacter_sp._S23_bc19__testmultiplegenomes.RAST.CDS.2008

66. L-cystine transport via ABC system, EC 3.A.1.3.-
   H2O [cytosol_0] + ATP [cytosol_0] + L-Cystine [extracellular_0] <=> ADP [cytosol_0] + Phosphate [cytosol_0] + H+ [cytosol_0] + L-Cystine [cytosol_0]
   Genes: Psychrobacter_sp._S23_bc19__testmultiplegenomes.RAST.CDS.442 or Psychrobacter_sp._S23_bc19__testmultiplegenomes.RAST.CDS.441 or Psychrobacter_sp._S23_bc19__testmultiplegenomes.RAST.CDS.440

67. Adenosylcobalamin transport via ABC system (periplasm), EC 3.6.3.33
   H2O [cytosol_0] + ATP [cytosol_0] + Calomide [extracellular_0] => ADP [cytosol_0] + Phosphate [cytosol_0] + H+ [cytosol_0] + Calomide [cytosol_0]
   Genes: Psychrobacter_sp._S23_bc19__testmultiplegenomes.RAST.CDS.1643

68. D-alanyl-D-alanine (DalaDala) transport via ABC system (periplasm), EC 3.6.3.23
   H2O [cytosol_0] + ATP [cytosol_0] + Ala-Ala [extracellular_0] => ADP [cytosol_0] + Phosphate [cytosol_0] + H+ [cytosol_0] + Ala-Ala [cytosol_0]
   Genes: Psychrobacter_sp._S23_bc19__testmultiplegenomes.RAST.CDS.532 or Psychrobacter_sp._S23_bc19__testmultiplegenomes.RAST.CDS.530 or Psychrobacter_sp._S23_bc19__testmultiplegenomes.RAST.CDS.534 or Psychrobacter_sp._S23_bc19__testmultiplegenomes.RAST.CDS.533 or Psychrobacter_sp._S23_bc19__testmultiplegenomes.RAST.CDS.531

69. L-cysteine reversible transport via proton symport
   L-Cysteine [extracellular_0] + H+ [extracellular_0] <=> L-Cysteine [cytosol_0] + H+ [cytosol_0]
   Genes: unknown gene

70. S adenosylmethionine permease SAM3
   H+ [extracellular_0] + S-Adenosyl-L-methionine [extracellular_0] <=> S-Adenosyl-L-methionine [cytosol_0] + H+ [cytosol_0]
   Genes: unknown gene

71. L-valine transport in via proton symport
   L-Valine [extracellular_0] + H+ [extracellular_0] <=> L-Valine [cytosol_0] + H+ [cytosol_0]
   Genes: unknown gene

72. Biotin uptake
   BIOT [extracellular_0] + H+ [extracellular_0] <=> H+ [cytosol_0] + BIOT [cytosol_0]
   Genes: unknown gene

73. ARGt2
   H+ [extracellular_0] + L-Arginine [extracellular_0] <=> L-Arginine [cytosol_0] + H+ [cytosol_0]
   Genes: unknown gene

74. arginine/ornithine antiporter (periplasm)
   L-Arginine [extracellular_0] + Ornithine [cytosol_0] <=> L-Arginine [cytosol_0] + Ornithine [extracellular_0]
   Genes: Psychrobacter_sp._S23_bc19__testmultiplegenomes.RAST.CDS.1608 or Psychrobacter_sp._S23_bc19__testmultiplegenomes.RAST.CDS.2660

75. ornithine transport via ABC system, EC 3.6.3.21
   H2O [cytosol_0] + ATP [cytosol_0] + Ornithine [extracellular_0] => ADP [cytosol_0] + Phosphate [cytosol_0] + Ornithine [cytosol_0] + H+ [cytosol_0]
   Genes: Psychrobacter_sp._S23_bc19__testmultiplegenomes.RAST.CDS.2437

76. PHEt6, EC 2.A.3.1.-
   H+ [extracellular_0] + L-Phenylalanine [extracellular_0] <=> L-Phenylalanine [cytosol_0] + H+ [cytosol_0]
   Genes: unknown gene

77. Thiamine transporter
   Thiamin [extracellular_0] + H+ [extracellular_0] <=> Thiamin [cytosol_0] + H+ [cytosol_0]
   Genes: unknown gene

78. riboflavin transport in via proton symport
   H+ [extracellular_0] + Riboflavin [extracellular_0] <=> H+ [cytosol_0] + Riboflavin [cytosol_0]
   Genes: unknown gene

79. Branched chain amino acid:H+ symporter (Leucine)
   H+ [extracellular_0] + L-Leucine [extracellular_0] <=> L-Leucine [cytosol_0] + H+ [cytosol_0]
   Genes: unknown gene

80. L-asparagine transport in via proton symport
   H+ [extracellular_0] + L-Asparagine [extracellular_0] <=> L-Asparagine [cytosol_0] + H+ [cytosol_0]
   Genes: unknown gene

81. Pyridoxal transport
   Pyridoxal [extracellular_0] <=> Pyridoxal [cytosol_0]
   Genes: unknown gene

82. folate transport via proton simport
   Folate [extracellular_0] + H+ [extracellular_0] <=> H+ [cytosol_0] + Folate [cytosol_0]
   Genes: unknown gene

83. SERt2, EC 2.A.42.-.-
   H+ [extracellular_0] + L-Serine [extracellular_0] <=> L-Serine [cytosol_0] + H+ [cytosol_0]
   Genes: unknown gene

84. THRt2
   L-Threonine [extracellular_0] + H+ [extracellular_0] <=> L-Threonine [cytosol_0] + H+ [cytosol_0]
   Genes: unknown gene

85. L-alanine transport in via proton symport
   L-Alanine [extracellular_0] + H+ [extracellular_0] <=> H+ [cytosol_0] + L-Alanine [cytosol_0]
   Genes: unknown gene

86. TYRt6, EC 2.A.3.1.-
   H+ [extracellular_0] + L-Tyrosine [extracellular_0] <=> L-Tyrosine [cytosol_0] + H+ [cytosol_0]
   Genes: unknown gene

87. glycine transport in/out via proton symport, EC 2.A.3.1.-
   H+ [extracellular_0] + Glycine [extracellular_0] <=> Glycine [cytosol_0] + H+ [cytosol_0]
   Genes: unknown gene

88. L-tryptophan transport in via proton symport, EC 2.A.3.1.-
   L-Tryptophan [extracellular_0] + H+ [extracellular_0] <=> H+ [cytosol_0] + L-Tryptophan [cytosol_0]
   Genes: unknown gene

89. Nicotinate transport Plasma membrane
   Niacin [extracellular_0] <=> Niacin [cytosol_0]
   Genes: unknown gene

90. Branched chain amino acid:H+ symporter (Isoleucine)
   H+ [extracellular_0] + L-Isoleucine [extracellular_0] <=> H+ [cytosol_0] + L-Isoleucine [cytosol_0]
   Genes: unknown gene

91. manganese transport in via proton symport, EC 2.A.55.-.-
   H+ [extracellular_0] + Mn2+ [extracellular_0] => Mn2+ [cytosol_0] + H+ [cytosol_0]
   Genes: unknown gene

92. Chlorideproton antiport
   H+ [cytosol_0] + 2 Cl- [extracellular_0] => H+ [extracellular_0] + 2 Cl- [cytosol_0]
   Genes: unknown gene

93. Tetradecanoate transport via proton symport
   H+ [extracellular_0] + Myristic acid [extracellular_0] => H+ [cytosol_0] + Myristic acid [cytosol_0]
   Genes: unknown gene

94. Copper transporting ATPase, EC 3.6.3.-, 3.6.3.4, 3.A.3.-.-
   H2O [cytosol_0] + ATP [cytosol_0] + Cu2+ [cytosol_0] => ADP [cytosol_0] + Phosphate [cytosol_0] + Cu2+ [extracellular_0] + H+ [cytosol_0]
   Genes: Psychrobacter_sp._S23_bc19__testmultiplegenomes.RAST.CDS.3143 or Psychrobacter_sp._S23_bc19__testmultiplegenomes.RAST.CDS.2032 or Psychrobacter_sp._S23_bc19__testmultiplegenomes.RAST.CDS.499 or Psychrobacter_sp._S23_bc19__testmultiplegenomes.RAST.CDS.700 or Psychrobacter_sp._S23_bc19__testmultiplegenomes.RAST.CDS.2065

95. Copper transport via ABC system
   H2O [cytosol_0] + ATP [cytosol_0] + Cu2+ [extracellular_0] => ADP [cytosol_0] + Phosphate [cytosol_0] + Cu2+ [cytosol_0] + H+ [cytosol_0]
   Genes: Psychrobacter_sp._S23_bc19__testmultiplegenomes.RAST.CDS.3143 or Psychrobacter_sp._S23_bc19__testmultiplegenomes.RAST.CDS.2032 or Psychrobacter_sp._S23_bc19__testmultiplegenomes.RAST.CDS.499 or Psychrobacter_sp._S23_bc19__testmultiplegenomes.RAST.CDS.700 or Psychrobacter_sp._S23_bc19__testmultiplegenomes.RAST.CDS.2065

96. Na plus Proline L symporter
   L-Proline [extracellular_0] + Na+ [extracellular_0] <=> L-Proline [cytosol_0] + Na+ [cytosol_0]
   Genes: Psychrobacter_sp._S23_bc19__testmultiplegenomes.RAST.CDS.1809

97. L-proline transport via diffusion (extracellular to periplasm)
   L-Proline [cytosol_0] => L-Proline [extracellular_0]
   Genes: Psychrobacter_sp._S23_bc19__testmultiplegenomes.RAST.CDS.809

98. nonpolar amino acid transporting ATPase, EC 3.6.3.22
   H2O [cytosol_0] + ATP [cytosol_0] + L-Proline [extracellular_0] => ADP [cytosol_0] + Phosphate [cytosol_0] + H+ [cytosol_0] + L-Proline [cytosol_0]
   Genes: Psychrobacter_sp._S23_bc19__testmultiplegenomes.RAST.CDS.968 or Psychrobacter_sp._S23_bc19__testmultiplegenomes.RAST.CDS.968 or Psychrobacter_sp._S23_bc19__testmultiplegenomes.RAST.CDS.969

99. L-proline transport in via proton symport
   H+ [cytosol_0] + L-Proline [cytosol_0] => H+ [extracellular_0] + L-Proline [extracellular_0]
   Genes: Psychrobacter_sp._S23_bc19__testmultiplegenomes.RAST.CDS.809

100. Na plus glutamate symport
   L-Glutamate [extracellular_0] + Na+ [extracellular_0] <=> L-Glutamate [cytosol_0] + Na+ [cytosol_0]
   Genes: Psychrobacter_sp._S23_bc19__testmultiplegenomes.RAST.CDS.2445 or Psychrobacter_sp._S23_bc19__testmultiplegenomes.RAST.CDS.201 or Psychrobacter_sp._S23_bc19__testmultiplegenomes.RAST.CDS.203

101. GLUt2
   L-Glutamate [cytosol_0] + H+ [cytosol_0] => L-Glutamate [extracellular_0] + H+ [extracellular_0]
   Genes: Psychrobacter_sp._S23_bc19__testmultiplegenomes.RAST.CDS.203 or Psychrobacter_sp._S23_bc19__testmultiplegenomes.RAST.CDS.201

102. ATP phosphohydrolase polar amino acid importing, EC 3.6.3.21
   H2O [cytosol_0] + ATP [cytosol_0] + L-Glutamate [extracellular_0] => ADP [cytosol_0] + Phosphate [cytosol_0] + L-Glutamate [cytosol_0] + H+ [cytosol_0]
   Genes: Psychrobacter_sp._S23_bc19__testmultiplegenomes.RAST.CDS.2422 or Psychrobacter_sp._S23_bc19__testmultiplegenomes.RAST.CDS.2424 or Psychrobacter_sp._S23_bc19__testmultiplegenomes.RAST.CDS.2423 or Psychrobacter_sp._S23_bc19__testmultiplegenomes.RAST.CDS.2425

103. zinc transport via ABC system, EC 3.A.1.15.-, 7.2.2.s
   H2O [cytosol_0] + ATP [cytosol_0] + Zn2+ [extracellular_0] => ADP [cytosol_0] + Phosphate [cytosol_0] + Zn2+ [cytosol_0] + H+ [cytosol_0]
   Genes: Psychrobacter_sp._S23_bc19__testmultiplegenomes.RAST.CDS.3056 or Psychrobacter_sp._S23_bc19__testmultiplegenomes.RAST.CDS.3053 or Psychrobacter_sp._S23_bc19__testmultiplegenomes.RAST.CDS.3054

104. ZN2t4
   Zn2+ [cytosol_0] + H+ [extracellular_0] + K+ [extracellular_0] <=> Zn2+ [extracellular_0] + H+ [cytosol_0] + K+ [cytosol_0]
   Genes: Psychrobacter_sp._S23_bc19__testmultiplegenomes.RAST.CDS.3114

105. spermidine transport via ABC system, EC 3.6.3.31
   H2O [cytosol_0] + ATP [cytosol_0] + Spermidine [extracellular_0] => ADP [cytosol_0] + Phosphate [cytosol_0] + H+ [cytosol_0] + Spermidine [cytosol_0]
   Genes: Psychrobacter_sp._S23_bc19__testmultiplegenomes.RAST.CDS.2541 or Psychrobacter_sp._S23_bc19__testmultiplegenomes.RAST.CDS.144 or (Psychrobacter_sp._S23_bc19__testmultiplegenomes.RAST.CDS.1985 or Psychrobacter_sp._S23_bc19__testmultiplegenomes.RAST.CDS.2539) or Psychrobacter_sp._S23_bc19__testmultiplegenomes.RAST.CDS.2540

106. spermidine transport in via proton antiport
   Spermidine [cytosol_0] + H+ [extracellular_0] <=> Spermidine [extracellular_0] + H+ [cytosol_0]
   Genes: unknown gene

107. Pantothenate sodium symporter (periplasm)
   PAN [extracellular_0] + Na+ [extracellular_0] <=> PAN [cytosol_0] + Na+ [cytosol_0]
   Genes: Psychrobacter_sp._S23_bc19__testmultiplegenomes.RAST.CDS.1978

108. Pantothenate reversible transport via proton symport
   H+ [cytosol_0] + PAN [cytosol_0] => PAN [extracellular_0] + H+ [extracellular_0]
   Genes: unknown gene

109. ATP phosphohydrolase polar amino acid importing, EC 3.6.3.21
   H2O [cytosol_0] + ATP [cytosol_0] + L-Lysine [extracellular_0] => ADP [cytosol_0] + Phosphate [cytosol_0] + L-Lysine [cytosol_0] + H+ [cytosol_0]
   Genes: Psychrobacter_sp._S23_bc19__testmultiplegenomes.RAST.CDS.2437

110. L lysine transport out via proton antiport reversible
   L-Lysine [cytosol_0] + H+ [extracellular_0] <=> L-Lysine [extracellular_0] + H+ [cytosol_0]
   Genes: Psychrobacter_sp._S23_bc19__testmultiplegenomes.RAST.CDS.3008

111. Mg2 plus importing ATPase, EC 3.6.3.2, 7.2.2.m
   H2O [cytosol_0] + ATP [cytosol_0] + Mg [extracellular_0] => ADP [cytosol_0] + Phosphate [cytosol_0] + H+ [cytosol_0] + Mg [cytosol_0]
   Genes: unknown gene

112. magnesium transport in/out via permease (no H+), EC 1.A.35.-.-
   Mg [cytosol_0] <=> Mg [extracellular_0]
   Genes: Psychrobacter_sp._S23_bc19__testmultiplegenomes.RAST.CDS.556

113. Na+/malate symporter
   L-Malate [extracellular_0] + Na+ [extracellular_0] <=> L-Malate [cytosol_0] + Na+ [cytosol_0]
   Genes: Psychrobacter_sp._S23_bc19__testmultiplegenomes.RAST.CDS.327

114. Maltose permease MAL31, EC 2.A.56.-.-
   H+ [cytosol_0] + L-Malate [cytosol_0] => H+ [extracellular_0] + L-Malate [extracellular_0]
   Genes: Psychrobacter_sp._S23_bc19__testmultiplegenomes.RAST.CDS.327

Genes: Psychrobacter_sp._S23_bc19__testmultiplegenomes.RAST.CDS.1196, Psychrobacter_sp._S23_bc19__testmultiplegenomes.RAST.CDS.647, Psychrobacter_sp._S23_bc19__testmultiplegenomes.RAST.CDS.2168, Psychrobacter_sp._S23_bc19__testmultiplegenomes.RAST.CDS.2167, Psychrobacter_sp._S23_bc19__testmultiplegenomes.RAST.CDS.2169, Psychrobacter_sp._S23_bc19__testmultiplegenomes.RAST.CDS.1762, Psychrobacter_sp._S23_bc19__testmultiplegenomes.RAST.CDS.3043, Psychrobacter_sp._S23_bc19__testmultiplegenomes.RAST.CDS.2751, Psychrobacter_sp._S23_bc19__testmultiplegenomes.RAST.CDS.2750, Psychrobacter_sp._S23_bc19__testmultiplegenomes.RAST.CDS.2748, Psychrobacter_sp._S23_bc19__testmultiplegenomes.RAST.CDS.1305, Psychrobacter_sp._S23_bc19__testmultiplegenomes.RAST.CDS.2749, Psychrobacter_sp._S23_bc19__testmultiplegenomes.RAST.CDS.2130, Psychrobacter_sp._S23_bc19__testmultiplegenomes.RAST.CDS.2129, Psychrobacter_sp._S23_bc19__testmultiplegenomes.RAST.CDS.2122, Psychrobacter_sp._S23_bc19__testmultiplegenomes.RAST.CDS.2133, Psychrobacter_sp._S23_bc19__testmultiplegenomes.RAST.CDS.2128, Psychrobacter_sp._S23_bc19__testmultiplegenomes.RAST.CDS.2132, Psychrobacter_sp._S23_bc19__testmultiplegenomes.RAST.CDS.2124, Psychrobacter_sp._S23_bc19__testmultiplegenomes.RAST.CDS.2131, Psychrobacter_sp._S23_bc19__testmultiplegenomes.RAST.CDS.2126, Psychrobacter_sp._S23_bc19__testmultiplegenomes.RAST.CDS.2125, Psychrobacter_sp._S23_bc19__testmultiplegenomes.RAST.CDS.2121, Psychrobacter_sp._S23_bc19__testmultiplegenomes.RAST.CDS.2123, Psychrobacter_sp._S23_bc19__testmultiplegenomes.RAST.CDS.2134, Psychrobacter_sp._S23_bc19__testmultiplegenomes.RAST.CDS.1260, Psychrobacter_sp._S23_bc19__testmultiplegenomes.RAST.CDS.3143, Psychrobacter_sp._S23_bc19__testmultiplegenomes.RAST.CDS.2032, Psychrobacter_sp._S23_bc19__testmultiplegenomes.RAST.CDS.499, Psychrobacter_sp._S23_bc19__testmultiplegenomes.RAST.CDS.700, Psychrobacter_sp._S23_bc19__testmultiplegenomes.RAST.CDS.2065, Psychrobacter_sp._S23_bc19__testmultiplegenomes.RAST.CDS.1850, Psychrobacter_sp._S23_bc19__testmultiplegenomes.RAST.CDS.1197, Psychrobacter_sp._S23_bc19__testmultiplegenomes.RAST.CDS.1200, Psychrobacter_sp._S23_bc19__testmultiplegenomes.RAST.CDS.1199, Psychrobacter_sp._S23_bc19__testmultiplegenomes.RAST.CDS.1198, Psychrobacter_sp._S23_bc19__testmultiplegenomes.RAST.CDS.1188, Psychrobacter_sp._S23_bc19__testmultiplegenomes.RAST.CDS.1187, Psychrobacter_sp._S23_bc19__testmultiplegenomes.RAST.CDS.1184, Psychrobacter_sp._S23_bc19__testmultiplegenomes.RAST.CDS.327, Psychrobacter_sp._S23_bc19__testmultiplegenomes.RAST.CDS.3046, Psychrobacter_sp._S23_bc19__testmultiplegenomes.RAST.CDS.256, Psychrobacter_sp._S23_bc19__testmultiplegenomes.RAST.CDS.1183, Psychrobacter_sp._S23_bc19__testmultiplegenomes.RAST.CDS.1958, Psychrobacter_sp._S23_bc19__testmultiplegenomes.RAST.CDS.784, Psychrobacter_sp._S23_bc19__testmultiplegenomes.RAST.CDS.1638, Psychrobacter_sp._S23_bc19__testmultiplegenomes.RAST.CDS.2752, Psychrobacter_sp._S23_bc19__testmultiplegenomes.RAST.CDS.952, Psychrobacter_sp._S23_bc19__testmultiplegenomes.RAST.CDS.2992, Psychrobacter_sp._S23_bc19__testmultiplegenomes.RAST.CDS.199, Psychrobacter_sp._S23_bc19__testmultiplegenomes.RAST.CDS.214, Psychrobacter_sp._S23_bc19__testmultiplegenomes.RAST.CDS.212, Psychrobacter_sp._S23_bc19__testmultiplegenomes.RAST.CDS.215, Psychrobacter_sp._S23_bc19__testmultiplegenomes.RAST.CDS.213, Psychrobacter_sp._S23_bc19__testmultiplegenomes.RAST.CDS.3017, Psychrobacter_sp._S23_bc19__testmultiplegenomes.RAST.CDS.2649, Psychrobacter_sp._S23_bc19__testmultiplegenomes.RAST.CDS.2437, Psychrobacter_sp._S23_bc19__testmultiplegenomes.RAST.CDS.218, Psychrobacter_sp._S23_bc19__testmultiplegenomes.RAST.CDS.219, Psychrobacter_sp._S23_bc19__testmultiplegenomes.RAST.CDS.1809, Psychrobacter_sp._S23_bc19__testmultiplegenomes.RAST.CDS.1643, Psychrobacter_sp._S23_bc19__testmultiplegenomes.RAST.CDS.1449, Psychrobacter_sp._S23_bc19__testmultiplegenomes.RAST.CDS.2445, Psychrobacter_sp._S23_bc19__testmultiplegenomes.RAST.CDS.201, Psychrobacter_sp._S23_bc19__testmultiplegenomes.RAST.CDS.203, Psychrobacter_sp._S23_bc19__testmultiplegenomes.RAST.CDS.1179, Psychrobacter_sp._S23_bc19__testmultiplegenomes.RAST.CDS.1181, Psychrobacter_sp._S23_bc19__testmultiplegenomes.RAST.CDS.1178, Psychrobacter_sp._S23_bc19__testmultiplegenomes.RAST.CDS.1177, Psychrobacter_sp._S23_bc19__testmultiplegenomes.RAST.CDS.1180, Psychrobacter_sp._S23_bc19__testmultiplegenomes.RAST.CDS.2614, Psychrobacter_sp._S23_bc19__testmultiplegenomes.RAST.CDS.532, Psychrobacter_sp._S23_bc19__testmultiplegenomes.RAST.CDS.530, Psychrobacter_sp._S23_bc19__testmultiplegenomes.RAST.CDS.534, Psychrobacter_sp._S23_bc19__testmultiplegenomes.RAST.CDS.533, Psychrobacter_sp._S23_bc19__testmultiplegenomes.RAST.CDS.531, Psychrobacter_sp._S23_bc19__testmultiplegenomes.RAST.CDS.1831, Psychrobacter_sp._S23_bc19__testmultiplegenomes.RAST.CDS.1608, Psychrobacter_sp._S23_bc19__testmultiplegenomes.RAST.CDS.2660, Psychrobacter_sp._S23_bc19__testmultiplegenomes.RAST.CDS.1417, Psychrobacter_sp._S23_bc19__testmultiplegenomes.RAST.CDS.277, Psychrobacter_sp._S23_bc19__testmultiplegenomes.RAST.CDS.1394, Psychrobacter_sp._S23_bc19__testmultiplegenomes.RAST.CDS.220, Psychrobacter_sp._S23_bc19__testmultiplegenomes.RAST.CDS.3056, Psychrobacter_sp._S23_bc19__testmultiplegenomes.RAST.CDS.3053, Psychrobacter_sp._S23_bc19__testmultiplegenomes.RAST.CDS.3054, Psychrobacter_sp._S23_bc19__testmultiplegenomes.RAST.CDS.968, Psychrobacter_sp._S23_bc19__testmultiplegenomes.RAST.CDS.969, Psychrobacter_sp._S23_bc19__testmultiplegenomes.RAST.CDS.2541, Psychrobacter_sp._S23_bc19__testmultiplegenomes.RAST.CDS.144, Psychrobacter_sp._S23_bc19__testmultiplegenomes.RAST.CDS.1985, Psychrobacter_sp._S23_bc19__testmultiplegenomes.RAST.CDS.2539, Psychrobacter_sp._S23_bc19__testmultiplegenomes.RAST.CDS.2540, Psychrobacter_sp._S23_bc19__testmultiplegenomes.RAST.CDS.1978, Psychrobacter_sp._S23_bc19__testmultiplegenomes.RAST.CDS.2849, Psychrobacter_sp._S23_bc19__testmultiplegenomes.RAST.CDS.2848, Psychrobacter_sp._S23_bc19__testmultiplegenomes.RAST.CDS.2422, Psychrobacter_sp._S23_bc19__testmultiplegenomes.RAST.CDS.2424, Psychrobacter_sp._S23_bc19__testmultiplegenomes.RAST.CDS.2423, Psychrobacter_sp._S23_bc19__testmultiplegenomes.RAST.CDS.2425, Psychrobacter_sp._S23_bc19__testmultiplegenomes.RAST.CDS.1997, Psychrobacter_sp._S23_bc19__testmultiplegenomes.RAST.CDS.1998, Psychrobacter_sp._S23_bc19__testmultiplegenomes.RAST.CDS.1996, Psychrobacter_sp._S23_bc19__testmultiplegenomes.RAST.CDS.1987, Psychrobacter_sp._S23_bc19__testmultiplegenomes.RAST.CDS.898, Psychrobacter_sp._S23_bc19__testmultiplegenomes.RAST.CDS.3114, Psychrobacter_sp._S23_bc19__testmultiplegenomes.RAST.CDS.1367, Psychrobacter_sp._S23_bc19__testmultiplegenomes.RAST.CDS.1368, Psychrobacter_sp._S23_bc19__testmultiplegenomes.RAST.CDS.1365, Psychrobacter_sp._S23_bc19__testmultiplegenomes.RAST.CDS.1364, Psychrobacter_sp._S23_bc19__testmultiplegenomes.RAST.CDS.1366, Psychrobacter_sp._S23_bc19__testmultiplegenomes.RAST.CDS.1363, Psychrobacter_sp._S23_bc19__testmultiplegenomes.RAST.CDS.809, Psychrobacter_sp._S23_bc19__testmultiplegenomes.RAST.CDS.556, Psychrobacter_sp._S23_bc19__testmultiplegenomes.RAST.CDS.2318, Psychrobacter_sp._S23_bc19__testmultiplegenomes.RAST.CDS.548, Psychrobacter_sp._S23_bc19__testmultiplegenomes.RAST.CDS.870, Psychrobacter_sp._S23_bc19__testmultiplegenomes.RAST.CDS.869, Psychrobacter_sp._S23_bc19__testmultiplegenomes.RAST.CDS.956, Psychrobacter_sp._S23_bc19__testmultiplegenomes.RAST.CDS.2008, Psychrobacter_sp._S23_bc19__testmultiplegenomes.RAST.CDS.1105, Psychrobacter_sp._S23_bc19__testmultiplegenomes.RAST.CDS.1317, Psychrobacter_sp._S23_bc19__testmultiplegenomes.RAST.CDS.2955, Psychrobacter_sp._S23_bc19__testmultiplegenomes.RAST.CDS.1570, Psychrobacter_sp._S23_bc19__testmultiplegenomes.RAST.CDS.2536, Psychrobacter_sp._S23_bc19__testmultiplegenomes.RAST.CDS.1448, Psychrobacter_sp._S23_bc19__testmultiplegenomes.RAST.CDS.3008, Psychrobacter_sp._S23_bc19__testmultiplegenomes.RAST.CDS.442, Psychrobacter_sp._S23_bc19__testmultiplegenomes.RAST.CDS.441, Psychrobacter_sp._S23_bc19__testmultiplegenomes.RAST.CDS.440

Subsystem: Transport